Methane metabolism in Bacillus subtilis subsp. spizizenii (strain TU-B-10)
Subsystem of Path2Models BMID000000141521, a genome-scale metabolic model of Bacillus subtilis subsp. spizizenii (strain TU-B-10). It holds 30 reactions and 39 genes.
The model assigns no subsystems; reactions are grouped by the KEGG pathway of their KEGG reaction, so a group may be only a fragment of its pathway. Arrows are two-way because the pipeline did not curate directions.

- D-fructofuranose 1,6-bisphosphate(4-) <-> D-glyceraldehyde 3-phosphate + glycerone phosphate in the intracellular. D-fructose-1,6-bisphosphate D-glyceraldehyde-3-phosphate-lyase (glycerone-phosphate-forming) (EC 4.1.2.13), encoded by GYO_RS41045. KEGG R01068, R01070.
- H(+) + D-fructofuranose 1,6-bisphosphate(4-) + ADP <-> ATP + beta-D-fructofuranose 6-phosphate(2-) in the intracellular. ATP:D-fructose-6-phosphate 1-phosphotransferase (EC 2.7.1.11), encoded by pfkA or glpX or fbp. KEGG R00756, R04779.
- H2O + D-fructofuranose 1,6-bisphosphate(4-) <-> beta-D-fructofuranose 6-phosphate(2-) + phosphate in the intracellular. D-Fructose-1,6-bisphosphate 1-phosphohydrolase (EC 3.1.3.11), encoded by glpX or fbp or pfkA. KEGG R00762, R04780.
- beta-D-fructofuranose 6-phosphate(2-) <-> D-arabino-hex-3-ulose 6-phosphate(2-) in the intracellular. D-arabino-hex-3-ulose-6-phosphate isomerase (EC 5.3.1.27), encoded by hxlB. KEGG R05339, R09780.
- D-ribulose 5-phosphate(2-) + formaldehyde <-> D-arabino-hex-3-ulose 6-phosphate(2-) in the intracellular. D-arabino-hex-3-ulose-6-phosphate formaldehyde-lyase (D-ribulose-5-phosphate-forming) (EC 4.1.2.-, 4.1.2.43), encoded by hxlA. KEGG R05338.
- 2-oxoglutarate + O-phospho-L-serine <-> 3-phospho-hydroxypyruvate + L-glutamate in the intracellular. 3-Phosphoserine:2-oxoglutarate aminotransferase (EC 2.6.1.52), encoded by serC. KEGG R04173.
- H(+) + NADH(2-) + 3-phospho-hydroxypyruvate <-> 3-phospho-D-glycerate + NAD(+) in the intracellular. 3-Phospho-D-glycerate:NAD+ 2-oxidoreductase (EC 1.1.1.95), encoded by GYO_RS32285 or serA. KEGG R01513.
- 3-phospho-D-glycerate <-> 2-phospho-D-glycerate in the intracellular. 2-Phospho-D-glycerate 2,3-phosphomutase (EC 5.4.2.1, 5.4.2.4), encoded by GYO_RS29480 or gpmI. KEGG R01518.
- H2O + phosphoenolpyruvate <-> 2-phospho-D-glycerate in the intracellular. 2-phospho-D-glycerate hydro-lyase (phosphoenolpyruvate-forming) (EC 4.2.1.11), encoded by eno. KEGG R00658.
- H(+) + NADH(2-) + oxaloacetate <-> NAD(+) + (S)-malate in the intracellular. (S)-malate:NAD+ oxidoreductase (EC 1.1.1.299, 1.1.1.37, 1.1.1.38), encoded by mdh. KEGG R00342.
- H2O + formaldehyde + NAD(+) <-> 2 H(+) + NADH(2-) + formate in the intracellular. Formaldehyde:NAD+ oxidoreductase (EC 1.2.1.22, 1.2.1.24, 1.2.1.3, 1.2.1.32, 1.2.1.46, 1.5.1.12), encoded by fdhA. KEGG R00604.
- formate + NAD(+) <-> NADH(2-) + CO(2) in the intracellular. Formate:NAD+ oxidoreductase (EC 1.2.1.2), encoded by fdhF or fdhF. KEGG R00519.
- CO(2) + reduced ferredoxin <-> oxidized ferredoxin + H2O + carbon monoxide(1+) in the intracellular. carbon-monoxide,water:ferredoxin oxidoreductase (EC 1.2.7.4), encoded by pucE. KEGG R07157.
- H(+) + acetyl-CoA(4-) + 5,6,7,8-tetrahydromethanopterin(3-) <-> CoA + 5-methyl-5,6,7,8-tetrahydromethanopterin + carbon monoxide(1+) in the intracellular. carbon monoxide dehydrogenase/acetyl-CoA synthase (CODH/ACS) (EC 1.2.7.4, 1.2.99.2, 2.1.1.245, 2.3.1.-, 2.3.1.169), encoded by pucE. KEGG R09096.
- H(+) + CO(2) + reduced ferredoxin + acetyl-CoA(4-) <-> CoA + oxidized ferredoxin + pyruvate in the intracellular. pyruvate:ferredoxin 2-oxidoreductase (CoA-acetylating) (EC 1.2.7.-, 1.2.7.1), encoded by acoA or acoB or acoC or acoL or pdhA or pdhB or pdhC or lpdA or lpdA. KEGG R01196.
- H2O + pyruvate + ATP <-> 2 H(+) + AMP + phosphoenolpyruvate + phosphate in the intracellular. ATP:pyruvate,water phosphotransferase (EC 2.7.9.2), encoded by GYO_RS39930 or pyk. KEGG R00199.
- (2R)-2-O-phosphonato-3-sulfonatolactate(4-) <-> phosphoenolpyruvate + HSO(3)(-) in the intracellular. (2R)-O-phospho-3-sulfolactate sulfo-lyase (EC 4.4.1.19), encoded by GYO_RS28325. KEGG R07476.
- H(+) + oxaloacetate + phosphate <-> CO(2) + H2O + phosphoenolpyruvate in the intracellular. phosphate:oxaloacetate carboxy-lyase (adding phosphate;phosphoenolpyruvate-forming) (EC 4.1.1.31), encoded by pckA. KEGG R00345.
- formate + NADP(+) <-> CO(2) + NADPH in the intracellular. formate:NADP+ oxidoreductase (EC 1.2.1.2, 1.2.1.43), encoded by fdhF or fdhF. KEGG R00134.
- H(+) + NADH(2-) + S-formylglutathionate(1-) <-> S-(hydroxymethyl)glutathione(1-) + NAD(+) in the intracellular. S-(hydroxymethyl)glutathione dehydrogenase (EC 1.-.-.-, 1.1.1.284), encoded by GYO_RS35510. KEGG R06983.
- H(+) + NADH(2-) + formaldehyde <-> methanol + NAD(+) in the intracellular. methanol:NAD+ oxidoreductase (EC 1.1.1.244), encoded by katA or katX or GYO_RS42075. KEGG R00605.
- hydrogen peroxide + formaldehyde <-> methanol + dioxygen in the intracellular. Methanol:oxygen oxidereductase (EC 1.1.3.13), encoded by katA or katX or GYO_RS42075. KEGG R00608.
- 2 H(+) + 2 ferrocytochrome c + formaldehyde <-> methanol + 2 ferricytochrome c in the intracellular. methanol:ferricytochrome-c oxidoreductase (EC 1.1.2.7), encoded by katA or katX or GYO_RS42075. KEGG R01146.
- CoA + acetyl phosphate(2-) <-> acetyl-CoA(4-) + phosphate in the intracellular. acetyl-CoA:phosphate acetyltransferase (EC 2.3.1.8), encoded by pta. KEGG R00230.
- diphosphate(3-) + AMP + acetyl-CoA(4-) <-> CoA + acetate + ATP in the intracellular. Acetate:CoA ligase (AMP-forming) (EC 6.2.1.1), encoded by mbcS or acsA. KEGG R00235.
- acetyl phosphate(2-) + ADP <-> acetate + ATP in the intracellular. ATP:acetate phosphotransferase (EC 2.7.2.1, 2.7.2.15), encoded by GYO_RS36760. KEGG R00315.
- (2R)-2-O-phosphonato-3-sulfonatolactate(4-) + H2O <-> (R)-3-sulfolactate + phosphate in the intracellular. (R)-2-phospho-3-sulfolactate phosphohydrolase (EC 3.1.3.71), encoded by GYO_RS28320. KEGG R05789.
- (6R)-5,10-methylenetetrahydrofolate + H2O + glycine <-> L-serine + (6S)-5,6,7,8-tetrahydrofolate in the intracellular. 5,10-Methylenetetrahydrofolate:glycine hydroxymethyltransferase (EC 2.1.2.1), encoded by glyA or gcvT. KEGG R00945.
- H2O + glycine + 5,10-methylenetetrahydromethanopterin(3-) <-> L-serine + 5,6,7,8-tetrahydromethanopterin(3-) in the intracellular. 5,10-methylenetetrahydromethanopterin:glycine hydroxymethyltransferase (EC 2.1.2.-, 2.1.2.1), encoded by glyA. KEGG R09099.
- L-serine + glyoxylate <-> glycine + 3-hydroxypyruvate in the intracellular. L-Serine:glyoxylate aminotransferase (EC 2.6.1.45), encoded by glyA. KEGG R00588.